458253.0 (lanl/friendlyNets): Glycolysis / Gluconeogenesis
Organism: uncultured Coprococcus sp.
13 reactions and 20 genes.
The model file names no subsystems; reactions are grouped by the subsystem or pathway that their identifiers have in BiGG, VMH, KEGG or MetaCyc, so a group may be only a fragment of its pathway.

1. ATP:oxaloacetate carboxy-lyase (transphosphorylating;phosphoenolpyruvate-forming) (rxn00247_c0), EC 4.1.1.49
   Oxaloacetate + ATP -> CO2 + Phosphoenolpyruvate + ADP  (cytosol)
   Genes: SCG98008.1

2. 2-phospho-D-glycerate hydro-lyase (phosphoenolpyruvate-forming) (rxn00459_c0), EC 4.2.1.11
   2-Phospho-D-glycerate <-> H2O + Phosphoenolpyruvate  (cytosol)
   Genes: SCI17224.1

3. D-Glyceraldehyde-3-phosphate:NAD+ oxidoreductase(phosphorylating) (rxn00781_c0), EC 1.2.1.12, 1.2.1.59
   NAD + Phosphate + Glyceraldehyde3-phosphate <-> 1,3-Bisphospho-D-glycerate + NADH + H+  (cytosol)
   Genes: SCH37109.1 or SCH62880.1

4. ATP:3-phospho-D-glycerate 1-phosphotransferase (rxn01100_c0), EC 2.7.2.3
   ATP + 3-Phosphoglycerate <-> ADP + 1,3-Bisphospho-D-glycerate  (cytosol)
   Genes: SCH37069.1

5. beta-D-Glucose 6-phosphate ketol-isomerase (rxn02380_c0), EC 5.3.1.9
   beta-D-Glucose 6-phosphate <-> D-fructose-6-phosphate  (cytosol)
   Genes: SCI07197.1

6. (S)-Lactate:NAD+ oxidoreductase (rxn00499_c0), EC 1.1.1.27
   NAD + L-Lactate <-> NADH + Pyruvate + H+  (cytosol)
   Genes: SCI06780.1 or SCI19622.1

7. ATP:pyruvate 2-O-phosphotransferase (rxn00148_c0), EC 2.7.1.40
   ATP + Pyruvate -> ADP + Phosphoenolpyruvate + H+  (cytosol)
   Genes: SCH36825.1

8. pyruvate:thiamin diphosphate acetaldehydetransferase (decarboxylating) (rxn00011_c0), EC 1.2.4.1, 2.2.1.6, 4.1.1.1
   Pyruvate + TPP + H+ -> 2-Hydroxyethyl-ThPP + CO2  (cytosol)
   Genes: (SCH43505.1 or SCI13537.1) and (SCI13492.1 or SCH63017.1)

9. D-glyceraldehyde-3-phosphate aldose-ketose-isomerase (rxn00747_c0), EC 5.3.1.1
   Glyceraldehyde3-phosphate <-> Glycerone-phosphate  (cytosol)
   Genes: SCH37029.1

10. 2-Phospho-D-glycerate 2,3-phosphomutase (rxn01106_c0), EC 5.4.2.1, 5.4.2.11, 5.4.2.12
   2-Phospho-D-glycerate <-> 3-Phosphoglycerate  (cytosol)
   Genes: SCH36981.1 or SCG96897.1

11. Ethanol:NAD+ oxidoreductase (rxn00543_c0), EC 1.1.1.1, 1.1.1.71
   Ethanol + NAD <-> NADH + H+ + Acetaldehyde  (cytosol)
   Genes: SCH44424.1 or SCI13962.1

12. Acetaldehyde:NAD+ oxidoreductase (rxn00506_c0), EC 1.2.1.3, 1.2.1.5
   H2O + NAD + Acetaldehyde -> NADH + Acetate + 2 H+  (cytosol)
   Genes: SCH56517.1

13. D-glucose 1-epimerase (rxn01171_c0), EC 5.1.3.3
   D-Glucose <-> beta-D-Glucose  (cytosol)
   Genes: SCI05834.1

Genes: SCG98008.1, SCH36825.1, SCH37109.1, SCH62880.1, SCH56517.1, SCI07197.1, SCI06780.1, SCI19622.1, SCH37029.1, SCH37069.1, SCH36981.1, SCG96897.1, SCH44424.1, SCI13962.1, SCH43505.1, SCI13537.1, SCI13492.1, SCH63017.1, SCI17224.1, SCI05834.1